Reactions with no subsystem in an organism that the file does not name (part 13 of 17)
Subsystem of ecModel_batch (Yeast-Species-GEMs, ec_yHMPu5000034710_Kluyveromyces_dobzhanskii_GEM), a genome-scale metabolic model of an organism that the file does not name. It holds 3327 reactions and 607 genes.

2468. MIPC transport (r_1940)
   mannosylinositol phosphorylceramide C (C24) [Golgi] => mannosylinositol phosphorylceramide C (C24) [endoplasmic reticulum]

2469. MIPC transport (reversible) (r_1940_REV)
   mannosylinositol phosphorylceramide C (C24) [endoplasmic reticulum] => mannosylinositol phosphorylceramide C (C24) [Golgi]

2470. MIPC transport (r_1941)
   mannosylinositol phosphorylceramide D (C24) [Golgi] => mannosylinositol phosphorylceramide D (C24) [endoplasmic reticulum]

2471. MIPC transport (reversible) (r_1941_REV)
   mannosylinositol phosphorylceramide D (C24) [endoplasmic reticulum] => mannosylinositol phosphorylceramide D (C24) [Golgi]

2472. MIPC transport (r_1942)
   mannosylinositol phosphorylceramide A (C26) [Golgi] => mannosylinositol phosphorylceramide A (C26) [endoplasmic reticulum]

2473. MIPC transport (reversible) (r_1942_REV)
   mannosylinositol phosphorylceramide A (C26) [endoplasmic reticulum] => mannosylinositol phosphorylceramide A (C26) [Golgi]

2474. MIPC transport (r_1943)
   mannosylinositol phosphorylceramide B (C26) [Golgi] => mannosylinositol phosphorylceramide B (C26) [endoplasmic reticulum]

2475. MIPC transport (reversible) (r_1943_REV)
   mannosylinositol phosphorylceramide B (C26) [endoplasmic reticulum] => mannosylinositol phosphorylceramide B (C26) [Golgi]

2476. MIPC transport (r_1944)
   mannosylinositol phosphorylceramide B' (C26) [Golgi] => mannosylinositol phosphorylceramide B' (C26) [endoplasmic reticulum]

2477. MIPC transport (reversible) (r_1944_REV)
   mannosylinositol phosphorylceramide B' (C26) [endoplasmic reticulum] => mannosylinositol phosphorylceramide B' (C26) [Golgi]

2478. MIPC transport (r_1945)
   mannosylinositol phosphorylceramide C (C26) [Golgi] => mannosylinositol phosphorylceramide C (C26) [endoplasmic reticulum]

2479. MIPC transport (reversible) (r_1945_REV)
   mannosylinositol phosphorylceramide C (C26) [endoplasmic reticulum] => mannosylinositol phosphorylceramide C (C26) [Golgi]

2480. MIPC transport (r_1946)
   mannosylinositol phosphorylceramide D (C26) [Golgi] => mannosylinositol phosphorylceramide D (C26) [endoplasmic reticulum]

2481. MIPC transport (reversible) (r_1946_REV)
   mannosylinositol phosphorylceramide D (C26) [endoplasmic reticulum] => mannosylinositol phosphorylceramide D (C26) [Golgi]

2482. palmitoyl-CoA transport (r_1995)
   palmitoyl-CoA [cytoplasm] => palmitoyl-CoA [endoplasmic reticulum]

2483. palmitoyl-CoA transport (reversible) (r_1995_REV)
   palmitoyl-CoA [endoplasmic reticulum] => palmitoyl-CoA [cytoplasm]

2484. palmitoyl-CoA transport, cytoplasm-ER membrane (r_3517)
   palmitoyl-CoA [cytoplasm] => palmitoyl-CoA [endoplasmic reticulum membrane]

2485. palmitoyl-CoA transport, cytoplasm-ER membrane (reversible) (r_3517_REV)
   palmitoyl-CoA [endoplasmic reticulum membrane] => palmitoyl-CoA [cytoplasm]

2486. palmitoyl-CoA transport, cytoplasm-lipid particle (r_3577)
   palmitoyl-CoA [cytoplasm] => palmitoyl-CoA [lipid particle]

2487. palmitoyl-CoA transport, cytoplasm-lipid particle (reversible) (r_3577_REV)
   palmitoyl-CoA [lipid particle] => palmitoyl-CoA [cytoplasm]

2488. protoporphyrinogen IX transport (r_2022)
   protoporphyrinogen [cytoplasm] => protoporphyrinogen [mitochondrion]

2489. protoporphyrinogen IX transport (reversible) (r_2022_REV)
   protoporphyrinogen [mitochondrion] => protoporphyrinogen [cytoplasm]

2490. PRPP transport (r_2023)
   PRPP [cytoplasm] => PRPP [mitochondrion]

2491. PRPP transport (reversible) (r_2023_REV)
   PRPP [mitochondrion] => PRPP [cytoplasm]

2492. pyridoxamine kinase (r_2026)
   ATP + pyridoxamine => ADP + H+ + pyridoxamine 5'-phosphate  (cytoplasm)

2493. pyridoxamine phosphatase (r_2027)
   H2O + pyridoxamine 5'-phosphate => phosphate + pyridoxamine  (cytoplasm)

2494. squalene transport (r_2053)
   squalene [cytoplasm] => squalene [endoplasmic reticulum]

2495. squalene transport (reversible) (r_2053_REV)
   squalene [endoplasmic reticulum] => squalene [cytoplasm]

2496. squalene-2,3-epoxide transport (r_2054)
   (S)-2,3-epoxysqualene [endoplasmic reticulum] => (S)-2,3-epoxysqualene [cytoplasm]

2497. squalene-2,3-epoxide transport (reversible) (r_2054_REV)
   (S)-2,3-epoxysqualene [cytoplasm] => (S)-2,3-epoxysqualene [endoplasmic reticulum]

2498. tryptophol transport (r_2084)
   tryptophol [cytoplasm] => tryptophol [extracellular]

2499. tryptophol transport (reversible) (r_2084_REV)
   tryptophol [extracellular] => tryptophol [cytoplasm]

2500. tryptophol transport (r_2085)
   tryptophol [cytoplasm] => tryptophol [mitochondrion]

2501. tryptophol transport (reversible) (r_2085_REV)
   tryptophol [mitochondrion] => tryptophol [cytoplasm]

2502. xanthine transport (r_2101)
   9H-xanthine [extracellular] => 9H-xanthine [cytoplasm]

2503. xanthine transport (reversible) (r_2101_REV)
   9H-xanthine [cytoplasm] => 9H-xanthine [extracellular]

2504. 14-demethyllanosterol transport (r_2136)
   14-demethyllanosterol [extracellular] => 14-demethyllanosterol [cytoplasm]

2505. 14-demethyllanosterol transport (reversible) (r_2136_REV)
   14-demethyllanosterol [cytoplasm] => 14-demethyllanosterol [extracellular]

2506. butyrate (n-C4:0) transport (r_2190)
   butyrate [extracellular] => butyrate [cytoplasm]
   Genes: AQR1

2507. butyrate (n-C4:0) transport, cytoplasm-peroxisome (r_2229)
   butyrate [cytoplasm] => butyrate [peroxisome]

2508. butyrate (n-C4:0) transport, cytoplasm-peroxisome (reversible) (r_2229_REV)
   butyrate [peroxisome] => butyrate [cytoplasm]

2509. butyrate (n-C4:0) transport (reversible) (r_2190_REV)
   butyrate [cytoplasm] => butyrate [extracellular]
   Genes: AQR1

2510. hexanoate (n-C6:0) transport (r_2191)
   hexanoate [extracellular] => hexanoate [cytoplasm]
   Genes: AQR1

2511. hexanoate (n-C6:0) transport, cytoplasm-peroxisome (r_2230)
   hexanoate [cytoplasm] => hexanoate [peroxisome]

2512. hexanoate (n-C6:0) transport, cytoplasm-peroxisome (reversible) (r_2230_REV)
   hexanoate [peroxisome] => hexanoate [cytoplasm]

2513. hexanoate (n-C6:0) transport (reversible) (r_2191_REV)
   hexanoate [cytoplasm] => hexanoate [extracellular]
   Genes: AQR1

2514. lysoPC acyltransferase (1-16:0, 2-16:1), mitochondrial membrane (r_2812)
   1-acylglycerophosphocholine (16:0) + palmitoleoyl-CoA(4-) => phosphatidylcholine (1-16:0, 2-16:1) + coenzyme A  (mitochondrial membrane)

2515. phosphatidylcholine (1-16:0, 2-16:1) transport, ER membrane-mitochondrial membrane (reversible) (r_3781_REV)
   phosphatidylcholine (1-16:0, 2-16:1) [mitochondrial membrane] => phosphatidylcholine (1-16:0, 2-16:1) [endoplasmic reticulum membrane]

2516. phosphatidylcholine (1-16:0, 2-16:1) transport, ER membrane-lipid particle (r_3731)
   phosphatidylcholine (1-16:0, 2-16:1) [endoplasmic reticulum membrane] => phosphatidylcholine (1-16:0, 2-16:1) [lipid particle]

2517. phosphatidylcholine (1-16:0, 2-16:1) transport, ER membrane-lipid particle (reversible) (r_3731_REV)
   phosphatidylcholine (1-16:0, 2-16:1) [lipid particle] => phosphatidylcholine (1-16:0, 2-16:1) [endoplasmic reticulum membrane]

2518. phosphatidylcholine (1-16:0, 2-16:1) transport, ER membrane-mitochondrial membrane (r_3781)
   phosphatidylcholine (1-16:0, 2-16:1) [endoplasmic reticulum membrane] => phosphatidylcholine (1-16:0, 2-16:1) [mitochondrial membrane]

2519. phosphatidylcholine (1-16:0, 2-16:1) transport, ER membrane-cell envelope (r_3877)
   phosphatidylcholine (1-16:0, 2-16:1) [endoplasmic reticulum membrane] => phosphatidylcholine (1-16:0, 2-16:1) [cell envelope]

2520. phosphatidylcholine (1-16:0, 2-16:1) transport, ER membrane-cell envelope (reversible) (r_3877_REV)
   phosphatidylcholine (1-16:0, 2-16:1) [cell envelope] => phosphatidylcholine (1-16:0, 2-16:1) [endoplasmic reticulum membrane]

2521. lysoPC acyltransferase (1-16:0, 2-18:1), mitochondrial membrane (r_2813)
   1-acylglycerophosphocholine (16:0) + oleoyl-CoA => phosphatidylcholine (1-16:0, 2-18:1) + coenzyme A  (mitochondrial membrane)

2522. phosphatidylcholine (1-16:0, 2-18:1) transport, ER membrane-mitochondrial membrane (reversible) (r_3785_REV)
   phosphatidylcholine (1-16:0, 2-18:1) [mitochondrial membrane] => phosphatidylcholine (1-16:0, 2-18:1) [endoplasmic reticulum membrane]

2523. phosphatidylcholine (1-16:0, 2-18:1) transport, ER membrane-lipid particle (r_3735)
   phosphatidylcholine (1-16:0, 2-18:1) [endoplasmic reticulum membrane] => phosphatidylcholine (1-16:0, 2-18:1) [lipid particle]

2524. phosphatidylcholine (1-16:0, 2-18:1) transport, ER membrane-lipid particle (reversible) (r_3735_REV)
   phosphatidylcholine (1-16:0, 2-18:1) [lipid particle] => phosphatidylcholine (1-16:0, 2-18:1) [endoplasmic reticulum membrane]

2525. phosphatidylcholine (1-16:0, 2-18:1) transport, ER membrane-mitochondrial membrane (r_3785)
   phosphatidylcholine (1-16:0, 2-18:1) [endoplasmic reticulum membrane] => phosphatidylcholine (1-16:0, 2-18:1) [mitochondrial membrane]

2526. phosphatidylcholine (1-16:0, 2-18:1) transport, ER membrane-cell envelope (r_3881)
   phosphatidylcholine (1-16:0, 2-18:1) [endoplasmic reticulum membrane] => phosphatidylcholine (1-16:0, 2-18:1) [cell envelope]

2527. phosphatidylcholine (1-16:0, 2-18:1) transport, ER membrane-cell envelope (reversible) (r_3881_REV)
   phosphatidylcholine (1-16:0, 2-18:1) [cell envelope] => phosphatidylcholine (1-16:0, 2-18:1) [endoplasmic reticulum membrane]

2528. lysoPC acyltransferase (1-16:1, 2-16:1), mitochondrial membrane (r_2814)
   1-acylglycerophosphocholine (16:1) + palmitoleoyl-CoA(4-) => phosphatidylcholine (1-16:1, 2-16:1) + coenzyme A  (mitochondrial membrane)

2529. phosphatidylcholine (1-16:1, 2-16:1) transport, ER membrane-mitochondrial membrane (reversible) (r_3782_REV)
   phosphatidylcholine (1-16:1, 2-16:1) [mitochondrial membrane] => phosphatidylcholine (1-16:1, 2-16:1) [endoplasmic reticulum membrane]

2530. phosphatidylcholine (1-16:1, 2-16:1) transport, ER membrane-lipid particle (r_3732)
   phosphatidylcholine (1-16:1, 2-16:1) [endoplasmic reticulum membrane] => phosphatidylcholine (1-16:1, 2-16:1) [lipid particle]

2531. phosphatidylcholine (1-16:1, 2-16:1) transport, ER membrane-lipid particle (reversible) (r_3732_REV)
   phosphatidylcholine (1-16:1, 2-16:1) [lipid particle] => phosphatidylcholine (1-16:1, 2-16:1) [endoplasmic reticulum membrane]

2532. phosphatidylcholine (1-16:1, 2-16:1) transport, ER membrane-mitochondrial membrane (r_3782)
   phosphatidylcholine (1-16:1, 2-16:1) [endoplasmic reticulum membrane] => phosphatidylcholine (1-16:1, 2-16:1) [mitochondrial membrane]

2533. phosphatidylcholine (1-16:1, 2-16:1) transport, ER membrane-cell envelope (r_3878)
   phosphatidylcholine (1-16:1, 2-16:1) [endoplasmic reticulum membrane] => phosphatidylcholine (1-16:1, 2-16:1) [cell envelope]

2534. phosphatidylcholine (1-16:1, 2-16:1) transport, ER membrane-cell envelope (reversible) (r_3878_REV)
   phosphatidylcholine (1-16:1, 2-16:1) [cell envelope] => phosphatidylcholine (1-16:1, 2-16:1) [endoplasmic reticulum membrane]

2535. lysoPC acyltransferase (1-16:1, 2-18:1), mitochondrial membrane (r_2815)
   1-acylglycerophosphocholine (16:1) + oleoyl-CoA => phosphatidylcholine (1-16:1, 2-18:1) + coenzyme A  (mitochondrial membrane)

2536. phosphatidylcholine (1-16:1, 2-18:1) transport, ER membrane-mitochondrial membrane (reversible) (r_3786_REV)
   phosphatidylcholine (1-16:1, 2-18:1) [mitochondrial membrane] => phosphatidylcholine (1-16:1, 2-18:1) [endoplasmic reticulum membrane]

2537. phosphatidylcholine (1-16:1, 2-18:1) transport, ER membrane-lipid particle (r_3736)
   phosphatidylcholine (1-16:1, 2-18:1) [endoplasmic reticulum membrane] => phosphatidylcholine (1-16:1, 2-18:1) [lipid particle]

2538. phosphatidylcholine (1-16:1, 2-18:1) transport, ER membrane-lipid particle (reversible) (r_3736_REV)
   phosphatidylcholine (1-16:1, 2-18:1) [lipid particle] => phosphatidylcholine (1-16:1, 2-18:1) [endoplasmic reticulum membrane]

2539. phosphatidylcholine (1-16:1, 2-18:1) transport, ER membrane-mitochondrial membrane (r_3786)
   phosphatidylcholine (1-16:1, 2-18:1) [endoplasmic reticulum membrane] => phosphatidylcholine (1-16:1, 2-18:1) [mitochondrial membrane]

2540. phosphatidylcholine (1-16:1, 2-18:1) transport, ER membrane-cell envelope (r_3882)
   phosphatidylcholine (1-16:1, 2-18:1) [endoplasmic reticulum membrane] => phosphatidylcholine (1-16:1, 2-18:1) [cell envelope]

2541. phosphatidylcholine (1-16:1, 2-18:1) transport, ER membrane-cell envelope (reversible) (r_3882_REV)
   phosphatidylcholine (1-16:1, 2-18:1) [cell envelope] => phosphatidylcholine (1-16:1, 2-18:1) [endoplasmic reticulum membrane]

2542. lysoPC acyltransferase (1-18:0, 2-16:1), mitochondrial membrane (r_2816)
   1-acylglycerophosphocholine (18:0) + palmitoleoyl-CoA(4-) => phosphatidylcholine (1-18:0, 2-16:1) + coenzyme A  (mitochondrial membrane)

2543. phosphatidylcholine (1-18:0, 2-16:1) transport, ER membrane-mitochondrial membrane (reversible) (r_3783_REV)
   phosphatidylcholine (1-18:0, 2-16:1) [mitochondrial membrane] => phosphatidylcholine (1-18:0, 2-16:1) [endoplasmic reticulum membrane]

2544. phosphatidylcholine (1-18:0, 2-16:1) transport, ER membrane-lipid particle (r_3733)
   phosphatidylcholine (1-18:0, 2-16:1) [endoplasmic reticulum membrane] => phosphatidylcholine (1-18:0, 2-16:1) [lipid particle]

2545. phosphatidylcholine (1-18:0, 2-16:1) transport, ER membrane-lipid particle (reversible) (r_3733_REV)
   phosphatidylcholine (1-18:0, 2-16:1) [lipid particle] => phosphatidylcholine (1-18:0, 2-16:1) [endoplasmic reticulum membrane]

2546. phosphatidylcholine (1-18:0, 2-16:1) transport, ER membrane-mitochondrial membrane (r_3783)
   phosphatidylcholine (1-18:0, 2-16:1) [endoplasmic reticulum membrane] => phosphatidylcholine (1-18:0, 2-16:1) [mitochondrial membrane]

2547. phosphatidylcholine (1-18:0, 2-16:1) transport, ER membrane-cell envelope (r_3879)
   phosphatidylcholine (1-18:0, 2-16:1) [endoplasmic reticulum membrane] => phosphatidylcholine (1-18:0, 2-16:1) [cell envelope]

2548. phosphatidylcholine (1-18:0, 2-16:1) transport, ER membrane-cell envelope (reversible) (r_3879_REV)
   phosphatidylcholine (1-18:0, 2-16:1) [cell envelope] => phosphatidylcholine (1-18:0, 2-16:1) [endoplasmic reticulum membrane]

2549. lysoPC acyltransferase (1-18:0, 2-18:1), mitochondrial membrane (r_2817)
   1-acylglycerophosphocholine (18:0) + oleoyl-CoA => phosphatidylcholine (1-18:0, 2-18:1) + coenzyme A  (mitochondrial membrane)

2550. phosphatidylcholine (1-18:0, 2-18:1) transport, ER membrane-mitochondrial membrane (reversible) (r_3787_REV)
   phosphatidylcholine (1-18:0, 2-18:1) [mitochondrial membrane] => phosphatidylcholine (1-18:0, 2-18:1) [endoplasmic reticulum membrane]

2551. phosphatidylcholine (1-18:0, 2-18:1) transport, ER membrane-lipid particle (r_3737)
   phosphatidylcholine (1-18:0, 2-18:1) [endoplasmic reticulum membrane] => phosphatidylcholine (1-18:0, 2-18:1) [lipid particle]

2552. phosphatidylcholine (1-18:0, 2-18:1) transport, ER membrane-lipid particle (reversible) (r_3737_REV)
   phosphatidylcholine (1-18:0, 2-18:1) [lipid particle] => phosphatidylcholine (1-18:0, 2-18:1) [endoplasmic reticulum membrane]

2553. phosphatidylcholine (1-18:0, 2-18:1) transport, ER membrane-mitochondrial membrane (r_3787)
   phosphatidylcholine (1-18:0, 2-18:1) [endoplasmic reticulum membrane] => phosphatidylcholine (1-18:0, 2-18:1) [mitochondrial membrane]

2554. phosphatidylcholine (1-18:0, 2-18:1) transport, ER membrane-cell envelope (r_3883)
   phosphatidylcholine (1-18:0, 2-18:1) [endoplasmic reticulum membrane] => phosphatidylcholine (1-18:0, 2-18:1) [cell envelope]

2555. phosphatidylcholine (1-18:0, 2-18:1) transport, ER membrane-cell envelope (reversible) (r_3883_REV)
   phosphatidylcholine (1-18:0, 2-18:1) [cell envelope] => phosphatidylcholine (1-18:0, 2-18:1) [endoplasmic reticulum membrane]

2556. lysoPC acyltransferase (1-18:1, 2-16:1), mitochondrial membrane (r_2818)
   1-acylglycerophosphocholine (18:1) + palmitoleoyl-CoA(4-) => phosphatidylcholine (1-18:1, 2-16:1) + coenzyme A  (mitochondrial membrane)

2557. phosphatidylcholine (1-18:1, 2-16:1) transport, ER membrane-mitochondrial membrane (reversible) (r_3784_REV)
   phosphatidylcholine (1-18:1, 2-16:1) [mitochondrial membrane] => phosphatidylcholine (1-18:1, 2-16:1) [endoplasmic reticulum membrane]

2558. phosphatidylcholine (1-18:1, 2-16:1) transport, ER membrane-lipid particle (r_3734)
   phosphatidylcholine (1-18:1, 2-16:1) [endoplasmic reticulum membrane] => phosphatidylcholine (1-18:1, 2-16:1) [lipid particle]

2559. phosphatidylcholine (1-18:1, 2-16:1) transport, ER membrane-lipid particle (reversible) (r_3734_REV)
   phosphatidylcholine (1-18:1, 2-16:1) [lipid particle] => phosphatidylcholine (1-18:1, 2-16:1) [endoplasmic reticulum membrane]

2560. phosphatidylcholine (1-18:1, 2-16:1) transport, ER membrane-mitochondrial membrane (r_3784)
   phosphatidylcholine (1-18:1, 2-16:1) [endoplasmic reticulum membrane] => phosphatidylcholine (1-18:1, 2-16:1) [mitochondrial membrane]

2561. phosphatidylcholine (1-18:1, 2-16:1) transport, ER membrane-cell envelope (r_3880)
   phosphatidylcholine (1-18:1, 2-16:1) [endoplasmic reticulum membrane] => phosphatidylcholine (1-18:1, 2-16:1) [cell envelope]

2562. phosphatidylcholine (1-18:1, 2-16:1) transport, ER membrane-cell envelope (reversible) (r_3880_REV)
   phosphatidylcholine (1-18:1, 2-16:1) [cell envelope] => phosphatidylcholine (1-18:1, 2-16:1) [endoplasmic reticulum membrane]

2563. lysoPC acyltransferase (1-18:1, 2-18:1), mitochondrial membrane (r_2819)
   1-acylglycerophosphocholine (18:1) + oleoyl-CoA => phosphatidylcholine (1-18:1, 2-18:1) + coenzyme A  (mitochondrial membrane)

2564. phosphatidylcholine (1-18:1, 2-18:1) transport, ER membrane-mitochondrial membrane (reversible) (r_3788_REV)
   phosphatidylcholine (1-18:1, 2-18:1) [mitochondrial membrane] => phosphatidylcholine (1-18:1, 2-18:1) [endoplasmic reticulum membrane]

2565. phosphatidylcholine (1-18:1, 2-18:1) transport, ER membrane-lipid particle (r_3738)
   phosphatidylcholine (1-18:1, 2-18:1) [endoplasmic reticulum membrane] => phosphatidylcholine (1-18:1, 2-18:1) [lipid particle]

2566. phosphatidylcholine (1-18:1, 2-18:1) transport, ER membrane-lipid particle (reversible) (r_3738_REV)
   phosphatidylcholine (1-18:1, 2-18:1) [lipid particle] => phosphatidylcholine (1-18:1, 2-18:1) [endoplasmic reticulum membrane]

2567. phosphatidylcholine (1-18:1, 2-18:1) transport, ER membrane-mitochondrial membrane (r_3788)
   phosphatidylcholine (1-18:1, 2-18:1) [endoplasmic reticulum membrane] => phosphatidylcholine (1-18:1, 2-18:1) [mitochondrial membrane]

2568. phosphatidylcholine (1-18:1, 2-18:1) transport, ER membrane-cell envelope (r_3884)
   phosphatidylcholine (1-18:1, 2-18:1) [endoplasmic reticulum membrane] => phosphatidylcholine (1-18:1, 2-18:1) [cell envelope]

2569. phosphatidylcholine (1-18:1, 2-18:1) transport, ER membrane-cell envelope (reversible) (r_3884_REV)
   phosphatidylcholine (1-18:1, 2-18:1) [cell envelope] => phosphatidylcholine (1-18:1, 2-18:1) [endoplasmic reticulum membrane]

2570. PA kinase (1-16:0, 2-16:1), Golgi membrane (r_3332)
   phosphatidate (1-16:0, 2-16:1) + ATP => ADP + 1,2-diacylglycerol 3-diphosphate (1-16:0, 2-16:1)  (Golgi membrane)

2571. PA kinase (1-16:0, 2-16:1), Golgi membrane (reversible) (r_3332_REV)
   ADP + 1,2-diacylglycerol 3-diphosphate (1-16:0, 2-16:1) => phosphatidate (1-16:0, 2-16:1) + ATP  (Golgi membrane)

2572. phosphatidate (1-16:0, 2-16:1) transport, ER membrane-Golgi membrane (reversible) (r_3797_REV)
   phosphatidate (1-16:0, 2-16:1) [Golgi membrane] => phosphatidate (1-16:0, 2-16:1) [endoplasmic reticulum membrane]

2573. phosphatidate (1-16:0, 2-16:1) transport, ER membrane-mitochondrial membrane (r_3759)
   phosphatidate (1-16:0, 2-16:1) [endoplasmic reticulum membrane] => phosphatidate (1-16:0, 2-16:1) [mitochondrial membrane]

2574. phosphatidate (1-16:0, 2-16:1) transport, ER membrane-mitochondrial membrane (reversible) (r_3759_REV)
   phosphatidate (1-16:0, 2-16:1) [mitochondrial membrane] => phosphatidate (1-16:0, 2-16:1) [endoplasmic reticulum membrane]

2575. phosphatidate (1-16:0, 2-16:1) transport, ER membrane-Golgi membrane (r_3797)
   phosphatidate (1-16:0, 2-16:1) [endoplasmic reticulum membrane] => phosphatidate (1-16:0, 2-16:1) [Golgi membrane]

2576. phosphatidate (1-16:0, 2-16:1) transport, ER membrane-vacuolar membrane (r_3829)
   phosphatidate (1-16:0, 2-16:1) [endoplasmic reticulum membrane] => phosphatidate (1-16:0, 2-16:1) [vacuolar membrane]

2577. PA kinase (1-16:0, 2-16:1), vacuolar membrane (r_3340)
   phosphatidate (1-16:0, 2-16:1) + ATP => ADP + 1,2-diacylglycerol 3-diphosphate (1-16:0, 2-16:1)  (vacuolar membrane)

2578. PA kinase (1-16:0, 2-16:1), vacuolar membrane (reversible) (r_3340_REV)
   ADP + 1,2-diacylglycerol 3-diphosphate (1-16:0, 2-16:1) => phosphatidate (1-16:0, 2-16:1) + ATP  (vacuolar membrane)

2579. phosphatidate (1-16:0, 2-16:1) transport, ER membrane-vacuolar membrane (reversible) (r_3829_REV)
   phosphatidate (1-16:0, 2-16:1) [vacuolar membrane] => phosphatidate (1-16:0, 2-16:1) [endoplasmic reticulum membrane]

2580. phosphatidate (1-16:0, 2-16:1) [endoplasmic reticulum membrane] SLIME rxn (r_4080)
   phosphatidate (1-16:0, 2-16:1) [endoplasmic reticulum membrane] => 0.64487 phosphatidate backbone [endoplasmic reticulum membrane] + 0.256429 C16:0 chain [cytoplasm] + 0.254413 C16:1 chain [cytoplasm]

2581. phosphatidate transport (r_4057)
   phosphatidate backbone [endoplasmic reticulum membrane] => phosphatidate backbone [cytoplasm]

2582. phosphatidate (1-16:0, 2-16:1) transport, cell envelope-ER membrane (reversible) (r_3903_REV)
   phosphatidate (1-16:0, 2-16:1) [endoplasmic reticulum membrane] => phosphatidate (1-16:0, 2-16:1) [cell envelope]

2583. phosphatidate (1-16:0, 2-16:1) transport, cell envelope-ER membrane (r_3903)
   phosphatidate (1-16:0, 2-16:1) [cell envelope] => phosphatidate (1-16:0, 2-16:1) [endoplasmic reticulum membrane]

2584. PA kinase (1-16:1, 2-16:1), Golgi membrane (r_3333)
   phosphatidate (1-16:1, 2-16:1) + ATP => ADP + 1,2-diacylglycerol 3-diphosphate (1-16:1, 2-16:1)  (Golgi membrane)

2585. PA kinase (1-16:1, 2-16:1), Golgi membrane (reversible) (r_3333_REV)
   ADP + 1,2-diacylglycerol 3-diphosphate (1-16:1, 2-16:1) => phosphatidate (1-16:1, 2-16:1) + ATP  (Golgi membrane)

2586. phosphatidate (1-16:1, 2-16:1) transport, ER membrane-Golgi membrane (reversible) (r_3798_REV)
   phosphatidate (1-16:1, 2-16:1) [Golgi membrane] => phosphatidate (1-16:1, 2-16:1) [endoplasmic reticulum membrane]

2587. phosphatidate (1-16:1, 2-16:1) transport, ER membrane-mitochondrial membrane (r_3760)
   phosphatidate (1-16:1, 2-16:1) [endoplasmic reticulum membrane] => phosphatidate (1-16:1, 2-16:1) [mitochondrial membrane]

2588. phosphatidate (1-16:1, 2-16:1) transport, ER membrane-mitochondrial membrane (reversible) (r_3760_REV)
   phosphatidate (1-16:1, 2-16:1) [mitochondrial membrane] => phosphatidate (1-16:1, 2-16:1) [endoplasmic reticulum membrane]

2589. phosphatidate (1-16:1, 2-16:1) transport, ER membrane-Golgi membrane (r_3798)
   phosphatidate (1-16:1, 2-16:1) [endoplasmic reticulum membrane] => phosphatidate (1-16:1, 2-16:1) [Golgi membrane]

2590. phosphatidate (1-16:1, 2-16:1) transport, ER membrane-vacuolar membrane (r_3830)
   phosphatidate (1-16:1, 2-16:1) [endoplasmic reticulum membrane] => phosphatidate (1-16:1, 2-16:1) [vacuolar membrane]

2591. PA kinase (1-16:1, 2-16:1), vacuolar membrane (r_3341)
   phosphatidate (1-16:1, 2-16:1) + ATP => ADP + 1,2-diacylglycerol 3-diphosphate (1-16:1, 2-16:1)  (vacuolar membrane)

2592. PA kinase (1-16:1, 2-16:1), vacuolar membrane (reversible) (r_3341_REV)
   ADP + 1,2-diacylglycerol 3-diphosphate (1-16:1, 2-16:1) => phosphatidate (1-16:1, 2-16:1) + ATP  (vacuolar membrane)

2593. phosphatidate (1-16:1, 2-16:1) transport, ER membrane-vacuolar membrane (reversible) (r_3830_REV)
   phosphatidate (1-16:1, 2-16:1) [vacuolar membrane] => phosphatidate (1-16:1, 2-16:1) [endoplasmic reticulum membrane]

2594. phosphatidate (1-16:1, 2-16:1) [endoplasmic reticulum membrane] SLIME rxn (r_4082)
   phosphatidate (1-16:1, 2-16:1) [endoplasmic reticulum membrane] => 0.64487 phosphatidate backbone [endoplasmic reticulum membrane] + 0.508826 C16:1 chain [cytoplasm]

2595. phosphatidate (1-16:1, 2-16:1) transport, cell envelope-ER membrane (reversible) (r_3904_REV)
   phosphatidate (1-16:1, 2-16:1) [endoplasmic reticulum membrane] => phosphatidate (1-16:1, 2-16:1) [cell envelope]

2596. phosphatidate (1-16:1, 2-16:1) transport, cell envelope-ER membrane (r_3904)
   phosphatidate (1-16:1, 2-16:1) [cell envelope] => phosphatidate (1-16:1, 2-16:1) [endoplasmic reticulum membrane]

2597. PA kinase (1-18:0, 2-16:1), Golgi membrane (r_3334)
   phosphatidate (1-18:0, 2-16:1) + ATP => ADP + 1,2-diacylglycerol 3-diphosphate (1-18:0, 2-16:1)  (Golgi membrane)

2598. PA kinase (1-18:0, 2-16:1), Golgi membrane (reversible) (r_3334_REV)
   ADP + 1,2-diacylglycerol 3-diphosphate (1-18:0, 2-16:1) => phosphatidate (1-18:0, 2-16:1) + ATP  (Golgi membrane)

2599. phosphatidate (1-18:0, 2-16:1) transport, ER membrane-Golgi membrane (reversible) (r_3799_REV)
   phosphatidate (1-18:0, 2-16:1) [Golgi membrane] => phosphatidate (1-18:0, 2-16:1) [endoplasmic reticulum membrane]

2600. phosphatidate (1-18:0, 2-16:1) transport, ER membrane-mitochondrial membrane (r_3761)
   phosphatidate (1-18:0, 2-16:1) [endoplasmic reticulum membrane] => phosphatidate (1-18:0, 2-16:1) [mitochondrial membrane]

2601. phosphatidate (1-18:0, 2-16:1) transport, ER membrane-mitochondrial membrane (reversible) (r_3761_REV)
   phosphatidate (1-18:0, 2-16:1) [mitochondrial membrane] => phosphatidate (1-18:0, 2-16:1) [endoplasmic reticulum membrane]

2602. phosphatidate (1-18:0, 2-16:1) transport, ER membrane-Golgi membrane (r_3799)
   phosphatidate (1-18:0, 2-16:1) [endoplasmic reticulum membrane] => phosphatidate (1-18:0, 2-16:1) [Golgi membrane]

2603. phosphatidate (1-18:0, 2-16:1) transport, ER membrane-vacuolar membrane (r_3831)
   phosphatidate (1-18:0, 2-16:1) [endoplasmic reticulum membrane] => phosphatidate (1-18:0, 2-16:1) [vacuolar membrane]

2604. PA kinase (1-18:0, 2-16:1), vacuolar membrane (r_3342)
   phosphatidate (1-18:0, 2-16:1) + ATP => ADP + 1,2-diacylglycerol 3-diphosphate (1-18:0, 2-16:1)  (vacuolar membrane)

2605. PA kinase (1-18:0, 2-16:1), vacuolar membrane (reversible) (r_3342_REV)
   ADP + 1,2-diacylglycerol 3-diphosphate (1-18:0, 2-16:1) => phosphatidate (1-18:0, 2-16:1) + ATP  (vacuolar membrane)

2606. phosphatidate (1-18:0, 2-16:1) transport, ER membrane-vacuolar membrane (reversible) (r_3831_REV)
   phosphatidate (1-18:0, 2-16:1) [vacuolar membrane] => phosphatidate (1-18:0, 2-16:1) [endoplasmic reticulum membrane]

2607. phosphatidate (1-18:0, 2-16:1) [endoplasmic reticulum membrane] SLIME rxn (r_4084)
   phosphatidate (1-18:0, 2-16:1) [endoplasmic reticulum membrane] => 0.67494 phosphatidate backbone [endoplasmic reticulum membrane] + 0.254413 C16:1 chain [cytoplasm] + 0.284483 C18:0 chain [cytoplasm]

2608. phosphatidate (1-18:0, 2-16:1) transport, cell envelope-ER membrane (reversible) (r_3905_REV)
   phosphatidate (1-18:0, 2-16:1) [endoplasmic reticulum membrane] => phosphatidate (1-18:0, 2-16:1) [cell envelope]

2609. phosphatidate (1-18:0, 2-16:1) transport, cell envelope-ER membrane (r_3905)
   phosphatidate (1-18:0, 2-16:1) [cell envelope] => phosphatidate (1-18:0, 2-16:1) [endoplasmic reticulum membrane]

2610. PA kinase (1-18:1, 2-16:1), Golgi membrane (r_3335)
   phosphatidate (1-18:1, 2-16:1) + ATP => ADP + 1,2-diacylglycerol 3-diphosphate (1-18:1, 2-16:1)  (Golgi membrane)

2611. PA kinase (1-18:1, 2-16:1), Golgi membrane (reversible) (r_3335_REV)
   ADP + 1,2-diacylglycerol 3-diphosphate (1-18:1, 2-16:1) => phosphatidate (1-18:1, 2-16:1) + ATP  (Golgi membrane)

2612. phosphatidate (1-18:1, 2-16:1) transport, ER membrane-Golgi membrane (reversible) (r_3800_REV)
   phosphatidate (1-18:1, 2-16:1) [Golgi membrane] => phosphatidate (1-18:1, 2-16:1) [endoplasmic reticulum membrane]

2613. phosphatidate (1-18:1, 2-16:1) transport, ER membrane-mitochondrial membrane (r_3762)
   phosphatidate (1-18:1, 2-16:1) [endoplasmic reticulum membrane] => phosphatidate (1-18:1, 2-16:1) [mitochondrial membrane]

2614. phosphatidate (1-18:1, 2-16:1) transport, ER membrane-mitochondrial membrane (reversible) (r_3762_REV)
   phosphatidate (1-18:1, 2-16:1) [mitochondrial membrane] => phosphatidate (1-18:1, 2-16:1) [endoplasmic reticulum membrane]

2615. phosphatidate (1-18:1, 2-16:1) transport, ER membrane-Golgi membrane (r_3800)
   phosphatidate (1-18:1, 2-16:1) [endoplasmic reticulum membrane] => phosphatidate (1-18:1, 2-16:1) [Golgi membrane]

2616. phosphatidate (1-18:1, 2-16:1) transport, ER membrane-vacuolar membrane (r_3832)
   phosphatidate (1-18:1, 2-16:1) [endoplasmic reticulum membrane] => phosphatidate (1-18:1, 2-16:1) [vacuolar membrane]

2617. PA kinase (1-18:1, 2-16:1), vacuolar membrane (r_3343)
   phosphatidate (1-18:1, 2-16:1) + ATP => ADP + 1,2-diacylglycerol 3-diphosphate (1-18:1, 2-16:1)  (vacuolar membrane)

2618. PA kinase (1-18:1, 2-16:1), vacuolar membrane (reversible) (r_3343_REV)
   ADP + 1,2-diacylglycerol 3-diphosphate (1-18:1, 2-16:1) => phosphatidate (1-18:1, 2-16:1) + ATP  (vacuolar membrane)

2619. phosphatidate (1-18:1, 2-16:1) transport, ER membrane-vacuolar membrane (reversible) (r_3832_REV)
   phosphatidate (1-18:1, 2-16:1) [vacuolar membrane] => phosphatidate (1-18:1, 2-16:1) [endoplasmic reticulum membrane]

2620. phosphatidate (1-18:1, 2-16:1) [endoplasmic reticulum membrane] SLIME rxn (r_4086)
   phosphatidate (1-18:1, 2-16:1) [endoplasmic reticulum membrane] => 0.672924 phosphatidate backbone [endoplasmic reticulum membrane] + 0.254413 C16:1 chain [cytoplasm] + 0.282467 C18:1 chain [cytoplasm]

2621. phosphatidate (1-18:1, 2-16:1) transport, cell envelope-ER membrane (reversible) (r_3906_REV)
   phosphatidate (1-18:1, 2-16:1) [endoplasmic reticulum membrane] => phosphatidate (1-18:1, 2-16:1) [cell envelope]

2622. phosphatidate (1-18:1, 2-16:1) transport, cell envelope-ER membrane (r_3906)
   phosphatidate (1-18:1, 2-16:1) [cell envelope] => phosphatidate (1-18:1, 2-16:1) [endoplasmic reticulum membrane]

2623. PA kinase (1-16:0, 2-18:1), Golgi membrane (r_3336)
   phosphatidate (1-16:0, 2-18:1) + ATP => ADP + 1,2-diacylglycerol 3-diphosphate (1-16:0, 2-18:1)  (Golgi membrane)

2624. PA kinase (1-16:0, 2-18:1), Golgi membrane (reversible) (r_3336_REV)
   ADP + 1,2-diacylglycerol 3-diphosphate (1-16:0, 2-18:1) => phosphatidate (1-16:0, 2-18:1) + ATP  (Golgi membrane)

2625. phosphatidate (1-16:0, 2-18:1) transport, ER membrane-Golgi membrane (reversible) (r_3801_REV)
   phosphatidate (1-16:0, 2-18:1) [Golgi membrane] => phosphatidate (1-16:0, 2-18:1) [endoplasmic reticulum membrane]

2626. phosphatidate (1-16:0, 2-18:1) transport, ER membrane-mitochondrial membrane (r_3763)
   phosphatidate (1-16:0, 2-18:1) [endoplasmic reticulum membrane] => phosphatidate (1-16:0, 2-18:1) [mitochondrial membrane]

2627. phosphatidate (1-16:0, 2-18:1) transport, ER membrane-mitochondrial membrane (reversible) (r_3763_REV)
   phosphatidate (1-16:0, 2-18:1) [mitochondrial membrane] => phosphatidate (1-16:0, 2-18:1) [endoplasmic reticulum membrane]

2628. phosphatidate (1-16:0, 2-18:1) transport, ER membrane-Golgi membrane (r_3801)
   phosphatidate (1-16:0, 2-18:1) [endoplasmic reticulum membrane] => phosphatidate (1-16:0, 2-18:1) [Golgi membrane]

2629. phosphatidate (1-16:0, 2-18:1) transport, ER membrane-vacuolar membrane (r_3833)
   phosphatidate (1-16:0, 2-18:1) [endoplasmic reticulum membrane] => phosphatidate (1-16:0, 2-18:1) [vacuolar membrane]

2630. PA kinase (1-16:0, 2-18:1), vacuolar membrane (r_3344)
   phosphatidate (1-16:0, 2-18:1) + ATP => ADP + 1,2-diacylglycerol 3-diphosphate (1-16:0, 2-18:1)  (vacuolar membrane)

2631. PA kinase (1-16:0, 2-18:1), vacuolar membrane (reversible) (r_3344_REV)
   ADP + 1,2-diacylglycerol 3-diphosphate (1-16:0, 2-18:1) => phosphatidate (1-16:0, 2-18:1) + ATP  (vacuolar membrane)

2632. phosphatidate (1-16:0, 2-18:1) transport, ER membrane-vacuolar membrane (reversible) (r_3833_REV)
   phosphatidate (1-16:0, 2-18:1) [vacuolar membrane] => phosphatidate (1-16:0, 2-18:1) [endoplasmic reticulum membrane]

2633. phosphatidate (1-16:0, 2-18:1) [endoplasmic reticulum membrane] SLIME rxn (r_4081)
   phosphatidate (1-16:0, 2-18:1) [endoplasmic reticulum membrane] => 0.67494 phosphatidate backbone [endoplasmic reticulum membrane] + 0.256429 C16:0 chain [cytoplasm] + 0.282467 C18:1 chain [cytoplasm]

2634. phosphatidate (1-16:0, 2-18:1) transport, lipid particle-ER membrane (reversible) (r_3755_REV)
   phosphatidate (1-16:0, 2-18:1) [endoplasmic reticulum membrane] => phosphatidate (1-16:0, 2-18:1) [lipid particle]

2635. phosphatidate (1-16:0, 2-18:1) transport, lipid particle-ER membrane (r_3755)
   phosphatidate (1-16:0, 2-18:1) [lipid particle] => phosphatidate (1-16:0, 2-18:1) [endoplasmic reticulum membrane]

2636. phosphatidate (1-16:0, 2-18:1) transport, cell envelope-ER membrane (reversible) (r_3907_REV)
   phosphatidate (1-16:0, 2-18:1) [endoplasmic reticulum membrane] => phosphatidate (1-16:0, 2-18:1) [cell envelope]

2637. phosphatidate (1-16:0, 2-18:1) transport, cell envelope-ER membrane (r_3907)
   phosphatidate (1-16:0, 2-18:1) [cell envelope] => phosphatidate (1-16:0, 2-18:1) [endoplasmic reticulum membrane]

2638. PA kinase (1-16:1, 2-18:1), Golgi membrane (r_3337)
   phosphatidate (1-16:1, 2-18:1) + ATP => ADP + 1,2-diacylglycerol 3-diphosphate (1-16:1, 2-18:1)  (Golgi membrane)

2639. PA kinase (1-16:1, 2-18:1), Golgi membrane (reversible) (r_3337_REV)
   ADP + 1,2-diacylglycerol 3-diphosphate (1-16:1, 2-18:1) => phosphatidate (1-16:1, 2-18:1) + ATP  (Golgi membrane)

2640. phosphatidate (1-16:1, 2-18:1) transport, ER membrane-Golgi membrane (reversible) (r_3802_REV)
   phosphatidate (1-16:1, 2-18:1) [Golgi membrane] => phosphatidate (1-16:1, 2-18:1) [endoplasmic reticulum membrane]

2641. phosphatidate (1-16:1, 2-18:1) transport, ER membrane-mitochondrial membrane (r_3764)
   phosphatidate (1-16:1, 2-18:1) [endoplasmic reticulum membrane] => phosphatidate (1-16:1, 2-18:1) [mitochondrial membrane]

2642. phosphatidate (1-16:1, 2-18:1) transport, ER membrane-mitochondrial membrane (reversible) (r_3764_REV)
   phosphatidate (1-16:1, 2-18:1) [mitochondrial membrane] => phosphatidate (1-16:1, 2-18:1) [endoplasmic reticulum membrane]

2643. phosphatidate (1-16:1, 2-18:1) transport, ER membrane-Golgi membrane (r_3802)
   phosphatidate (1-16:1, 2-18:1) [endoplasmic reticulum membrane] => phosphatidate (1-16:1, 2-18:1) [Golgi membrane]

2644. phosphatidate (1-16:1, 2-18:1) transport, ER membrane-vacuolar membrane (r_3834)
   phosphatidate (1-16:1, 2-18:1) [endoplasmic reticulum membrane] => phosphatidate (1-16:1, 2-18:1) [vacuolar membrane]

2645. PA kinase (1-16:1, 2-18:1), vacuolar membrane (r_3345)
   phosphatidate (1-16:1, 2-18:1) + ATP => ADP + 1,2-diacylglycerol 3-diphosphate (1-16:1, 2-18:1)  (vacuolar membrane)

2646. PA kinase (1-16:1, 2-18:1), vacuolar membrane (reversible) (r_3345_REV)
   ADP + 1,2-diacylglycerol 3-diphosphate (1-16:1, 2-18:1) => phosphatidate (1-16:1, 2-18:1) + ATP  (vacuolar membrane)

2647. phosphatidate (1-16:1, 2-18:1) transport, ER membrane-vacuolar membrane (reversible) (r_3834_REV)
   phosphatidate (1-16:1, 2-18:1) [vacuolar membrane] => phosphatidate (1-16:1, 2-18:1) [endoplasmic reticulum membrane]

2648. phosphatidate (1-16:1, 2-18:1) [endoplasmic reticulum membrane] SLIME rxn (r_4083)
   phosphatidate (1-16:1, 2-18:1) [endoplasmic reticulum membrane] => 0.672924 phosphatidate backbone [endoplasmic reticulum membrane] + 0.254413 C16:1 chain [cytoplasm] + 0.282467 C18:1 chain [cytoplasm]

2649. phosphatidate (1-16:1, 2-18:1) transport, lipid particle-ER membrane (reversible) (r_3756_REV)
   phosphatidate (1-16:1, 2-18:1) [endoplasmic reticulum membrane] => phosphatidate (1-16:1, 2-18:1) [lipid particle]

2650. phosphatidate (1-16:1, 2-18:1) transport, lipid particle-ER membrane (r_3756)
   phosphatidate (1-16:1, 2-18:1) [lipid particle] => phosphatidate (1-16:1, 2-18:1) [endoplasmic reticulum membrane]

2651. phosphatidate (1-16:1, 2-18:1) transport, cell envelope-ER membrane (reversible) (r_3908_REV)
   phosphatidate (1-16:1, 2-18:1) [endoplasmic reticulum membrane] => phosphatidate (1-16:1, 2-18:1) [cell envelope]

2652. phosphatidate (1-16:1, 2-18:1) transport, cell envelope-ER membrane (r_3908)
   phosphatidate (1-16:1, 2-18:1) [cell envelope] => phosphatidate (1-16:1, 2-18:1) [endoplasmic reticulum membrane]